One carbon pool by folate in Orientia tsutsugamushi str. Boryong
Subsystem of 357244.4 (emmamglass/PATHGENN), a genome-scale metabolic model of Orientia tsutsugamushi str. Boryong. It holds 5 reactions and 5 genes.
The model file names no subsystems; reactions are grouped by the subsystem or pathway that their identifiers have in BiGG, VMH, KEGG or MetaCyc, so a group may be only a fragment of its pathway.
The model names genes by KEGG entries, such as ots:OTBS_1540. These are probably homologs, not this organism's own genes.

1. 5-Formyltetrahydrofolate Cyclo-Ligase (rxn32228_c), EC 6.3.3.2
   5-Formyltetrahydrofolate + ATP -> 5-10-Methenyltetrahydrofolate + ADP + Phosphate  (cytosol)
   Genes: ots:OTBS_1540

2. Methenyltetrahydrofolate Cyclohydrolase (rxn35246_c), EC 3.5.4.9
   10-Formyltetrahydrofolate + H+ <-> H2O + 5-10-Methenyltetrahydrofolate  (cytosol)
   Genes: ots:OTBS_1842

3. Methylenetetrahydrofolate Dehydrogenase (Nadp+) (rxn32777_c), EC 1.5.1.5
   NADPH + 5-10-Methenyltetrahydrofolate <-> NADP + 5-10-Methylenetetrahydrofolate  (cytosol)
   Genes: ots:OTBS_1842

4. 10-Formyltetrahydrofolate:L-methionyl-tRNA N-formyltransferase (rxn30128_c), EC 2.1.2.9
   L-Methionyl-tRNA + 10-Formyltetrahydrofolate <-> N-Formylmethionyl-tRNA + H+ + Tetrahydrofolate  (cytosol)
   Genes: ots:OTBS_1848 or tmr:Tmar_0918

5. RXN-6321 (rxn24149_c), EC 2.1.2.10
   H+ + 5-Formyltetrahydrofolate -> H2O + 5-10-Methenyltetrahydrofolate  (cytosol)
   Genes: hae:halTADL_2309